One subsystem of 262727.7 (emmamglass/PATHGENN), a genome-scale metabolic model of Haemophilus influenzae R2846: 3 reactions and 1 gene.
The model file names no subsystems; reactions are grouped by the subsystem or pathway that their identifiers have in BiGG, VMH, KEGG or MetaCyc, so a group may be only a fragment of its pathway.
The model names genes by KEGG entries, such as aql:BXU06_12775. These are probably homologs, not this organism's own genes.

1. Toluene,NADPH:oxogen oxidoreductase (2-hydroxylating), EC 1.14.13.7
   Toluol + NADPH + O2 + H+ → o-Cresol + H2O + NADP  (cytosol)
   Genes: aql:BXU06_12775

2. o-Cresol,NADPH:oxogen oxidoreductase (2-hydroxylating), EC 1.14.13.7
   NADPH + O2 + H+ + o-Cresol → 3-Methylcatechol + H2O + NADP  (cytosol)
   Genes: aql:BXU06_12775

3. 4-Hydroxybenzaldehyde:NADP+ oxidoreductase, EC 1.2.1.7
   p-Hydroxybenzaldehyde + H2O + NADP → NADPH + 2 H+ + 4-Hydroxybenzoate  (cytosol)

Subsystem: Toluene degradation